One subsystem of EMBL GEMs Lactobacillus siliginis DSM 22696, a genome-scale metabolic model of Lactobacillus siliginis DSM 22696: 65 reactions and 33 genes.
The model file names no subsystems; reactions are grouped by the subsystem or pathway that their identifiers have in BiGG, VMH, KEGG or MetaCyc, so a group may be only a fragment of its pathway.

1. Adenylate kinase, EC 2.7.4.3
   AMP + ATP ⇌ 2 ADP  (cytosol)
   Genes: WP_057810389.1

2. Adenosine kinase, EC 2.7.1.74
   Adenosine + ATP → ADP + AMP + H+  (cytosol)
   Genes: WP_057810466.1

3. ATP amine hydrolysis (spontaneous), EC 3.5.4.18
   ATP + H+ + H2O → ITP + Ammonium  (cytosol)
   Genes: none (spontaneous)

4. Nucleoside-triphosphatase (ITP), EC 3.6.1.5
   H2O + ITP → H+ + IDP + Phosphate  (cytosol)
   Genes: WP_057808742.1

5. Nucleoside triphosphate pyrophosphorylase (itp), EC 3.6.1.8
   H2O + ITP → H+ + IMP + Diphosphate  (cytosol)
   Genes: WP_057810575.1

6. Cytosine deaminase, EC 3.5.4.1
   Cytosine + H+ + H2O → Ammonium + Uracil  (cytosol)
   Genes: WP_057809116.1 or WP_057809930.1

7. Deoxyuridine phosphorylase, EC 2.4.2.4
   Deoxyuridine + Phosphate ⇌ 2-Deoxy-D-ribose 1-phosphate + Uracil  (cytosol)
   Genes: WP_057809944.1 or WP_057809948.1

8. Purine-nucleoside phosphorylase (Deoxyadenosine), EC 2.4.2.1
   Deoxyadenosine + Phosphate ⇌ 2-Deoxy-D-ribose 1-phosphate + Adenine  (cytosol)
   Genes: WP_057809944.1

9. Purine-nucleoside phosphorylase (Deoxyguanosine), EC 2.4.2.4
   Deoxyguanosine + Phosphate ⇌ 2-Deoxy-D-ribose 1-phosphate + Guanine  (cytosol)
   Genes: WP_057809944.1

10. Purine-nucleoside phosphorylase (Deoxyinosine), EC 2.4.2.4
   Deoxyinosine + Phosphate ⇌ 2-Deoxy-D-ribose 1-phosphate + Hypoxanthine  (cytosol)
   Genes: WP_057809944.1

11. Thymidine phosphorylase, EC 2.4.2.4
   Phosphate + Thymidine ⇌ 2-Deoxy-D-ribose 1-phosphate + Thymine  (cytosol)
   Genes: WP_057809948.1

12. Hypoxanthine phosphoribosyltransferase (Hypoxanthine), EC 2.4.2.8
   Hypoxanthine + 5-Phospho-alpha-D-ribose 1-diphosphate → IMP + Diphosphate  (cytosol)
   Genes: WP_057811620.1

13. Purine-nucleoside phosphorylase (Inosine), EC 2.4.2.15
   Inosine + Phosphate ⇌ Hypoxanthine + Alpha-D-Ribose 1-phosphate  (cytosol)
   Genes: WP_057809944.1

14. Purine-nucleoside phosphorylase (Adenosine), EC 2.4.2.1
   Adenosine + Phosphate ⇌ Adenine + Alpha-D-Ribose 1-phosphate  (cytosol)
   Genes: WP_057809944.1

15. Adenine phosphoribosyltransferase, EC 2.4.2.8
   Adenine + 5-Phospho-alpha-D-ribose 1-diphosphate → AMP + Diphosphate  (cytosol)
   Genes: WP_057810152.1 or WP_057810852.1

16. Purine-nucleoside phosphorylase (Guanosine), EC 2.4.2.15
   Guanosine + Phosphate ⇌ Guanine + Alpha-D-Ribose 1-phosphate  (cytosol)
   Genes: WP_057809944.1

17. Guanine phosphoribosyltransferase, EC 2.4.2.8
   Guanine + 5-Phospho-alpha-D-ribose 1-diphosphate → GMP + Diphosphate  (cytosol)
   Genes: WP_057810852.1 or WP_057811620.1

18. Guanylate kinase (GMP:ATP), EC 2.7.4.8
   ATP + GMP ⇌ ADP + GDP  (cytosol)
   Genes: WP_057808720.1 or WP_057809549.1

19. Purine-nucleoside phosphorylase (Xanthosine), EC 2.4.2.1
   Phosphate + Xanthosine ⇌ Alpha-D-Ribose 1-phosphate + Xanthine  (cytosol)
   Genes: WP_057809944.1

20. Pyrimidine-nucleoside phosphorylase (uracil), EC 2.4.2.3
   Phosphate + Uridine ⇌ Alpha-D-Ribose 1-phosphate + Uracil  (cytosol)
   Genes: WP_057809948.1

21. Uracil phosphoribosyltransferase, EC 2.4.2.9
   5-Phospho-alpha-D-ribose 1-diphosphate + Uracil → Diphosphate + UMP  (cytosol)
   Genes: WP_057808879.1 or WP_057809402.1

22. UMP kinase, EC 2.7.4.4
   ATP + UMP ⇌ ADP + UDP  (cytosol)
   Genes: WP_057808979.1 or WP_057810816.1

23. Xanthine dehydrogenase, EC 1.17.1.4
   H2O + Nicotinamide adenine dinucleotide + Xanthine → H+ + Nicotinamide adenine dinucleotide - reduced + Urate  (cytosol)

24. Xanthine phosphoribosyltransferase, EC 2.4.2.8
   5-Phospho-alpha-D-ribose 1-diphosphate + Xanthine → Diphosphate + Xanthosine 5'-phosphate  (cytosol)
   Genes: WP_057811748.1

25. ATP:cytidine 5'-phosphotransferase, EC 2.7.1.48
   ATP + Cytidine → ADP + CMP + H+  (cytosol)
   Genes: WP_057811011.1

26. Cytidine kinase (GTP), EC 2.7.1.48
   Cytidine + GTP → CMP + GDP + H+  (cytosol)
   Genes: WP_057811011.1

27. Cytidylate kinase (CMP), EC 2.7.4.25
   ATP + CMP ⇌ ADP + CDP  (cytosol)
   Genes: WP_057808979.1

28. Nucleoside-diphosphate kinase (ATP:CDP), EC 2.7.4.6
   ATP + CDP ⇌ ADP + CTP  (cytosol)
   Genes: WP_057810241.1

29. Nucleoside-triphosphatase (CTP), EC 3.6.1.5
   CTP + H2O → CDP + H+ + Phosphate  (cytosol)
   Genes: WP_057808742.1

30. Ribonucleoside-diphosphate reductase (CDP), EC 1.17.4.1
   CDP + Reduced thioredoxin → DCDP + H2O + Oxidized thioredoxin  (cytosol)
   Genes: WP_057809639.1 or WP_057810589.1 or (WP_057809107.1 and WP_057809109.1)

31. Cytidylate kinase (dCMP), EC 2.7.4.25
   ATP + DCMP ⇌ ADP + DCDP  (cytosol)
   Genes: WP_057808979.1

32. Nucleoside-diphosphate kinase (ATP:dCDP), EC 2.7.4.6
   ATP + DCDP ⇌ ADP + DCTP  (cytosol)
   Genes: WP_057810241.1

33. Ribonucleoside triphosphate reductase  CTP, EC 1.17.4.2
   CTP + Reduced thioredoxin → DCTP + H2O + Oxidized thioredoxin  (cytosol)
   Genes: WP_083483988.1

34. Deoxyadenylate kinase, EC 2.7.4.3
   ATP + DAMP ⇌ ADP + DADP  (cytosol)
   Genes: WP_057808967.1 or WP_057810389.1

35. Nucleoside-diphosphate kinase (ATP:dADP), EC 2.7.4.6
   ATP + DADP ⇌ ADP + DATP  (cytosol)
   Genes: WP_057810241.1

36. DATP amine hydrolysis (spontaneous)
   DATP + H+ + H2O → DITP + Ammonium  (cytosol)
   Genes: none (spontaneous)

37. Nucleoside triphosphate pyrophosphorylase (ditp), EC 3.6.1.66
   DITP + H2O → DIMP + H+ + Diphosphate  (cytosol)
   Genes: WP_057810575.1

38. 5'-nucleotidase (dIMP)
   DIMP + H2O → Deoxyinosine + Phosphate  (cytosol)

39. Deoxyguanylate kinase (dGMP:ATP), EC 2.7.4.8
   ATP + DGMP ⇌ ADP + DGDP  (cytosol)
   Genes: WP_057808720.1 or WP_057809549.1

40. Nucleoside-diphosphate kinase (ATP:dGDP), EC 2.7.4.6
   ATP + DGDP ⇌ ADP + DGTP  (cytosol)
   Genes: WP_057810241.1

41. Deoxyuridine kinase (ATP:Deoxyuridine), EC 2.7.1.21
   ATP + Deoxyuridine → ADP + DUMP + H+  (cytosol)
   Genes: WP_057809390.1

42. Thymidylate synthase, EC 2.1.1.45
   DUMP + 5,10-Methylenetetrahydrofolate → 7,8-Dihydrofolate + DTMP  (cytosol)
   Genes: WP_057808964.1

43. DTMP kinase, EC 2.7.4.9
   ATP + DTMP ⇌ ADP + DTDP  (cytosol)
   Genes: WP_057809135.1

44. Nucleoside-diphosphate kinase (ATP:dTDP), EC 2.7.4.6
   ATP + DTDP ⇌ ADP + DTTP  (cytosol)
   Genes: WP_057810241.1

45. Uridylate kinase (dUMP), EC 2.7.4.9
   ATP + DUMP ⇌ ADP + DUDP  (cytosol)
   Genes: WP_057808979.1 or WP_057809135.1 or WP_057810816.1

46. Nucleoside-diphosphate kinase (ATP:dUDP), EC 2.7.4.6
   ATP + DUDP ⇌ ADP + DUTP  (cytosol)
   Genes: WP_057810241.1

47. DUTP diphosphatase, EC 3.6.1.23
   DUTP + H2O → DUMP + H+ + Diphosphate  (cytosol)
   Genes: WP_057811405.1

48. GTP amine hydrolysis (spontaneous)
   GTP + H+ + H2O → Ammonium + XTP  (cytosol)
   Genes: none (spontaneous)

49. Nucleoside triphosphate pyrophosphorylase (xtp), EC 3.6.1.66
   H2O + XTP → H+ + Diphosphate + Xanthosine 5'-phosphate  (cytosol)
   Genes: WP_057810575.1

50. Inosine hydrolase, EC 3.2.2.8
   H2O + Inosine → Hypoxanthine + D-Ribose  (cytosol)
   Genes: WP_057808404.1 or WP_057809709.1

51. Nucleoside-diphosphate kinase (ATP:GDP), EC 2.7.4.6
   ATP + GDP ⇌ ADP + GTP  (cytosol)
   Genes: WP_057810241.1

52. Nucleoside-diphosphate kinase (ATP:UDP), EC 2.7.4.6
   ATP + UDP ⇌ ADP + UTP  (cytosol)
   Genes: WP_057810241.1

53. Ribonucleoside triphosphate reductase  UTP, EC 1.17.4.2
   Reduced thioredoxin + UTP → DUTP + H2O + Oxidized thioredoxin  (cytosol)
   Genes: WP_083483988.1

54. Nicotinate-nucleotide adenylyltransferase, EC 2.7.7.18
   ATP + H+ + Nicotinate D-ribonucleotide ⇌ Deamino-NAD+ + Diphosphate  (cytosol)
   Genes: WP_057811045.1

55. 5'-nucleotidase (dGMP), EC 3.1.3.89
   DGMP + H2O → Deoxyguanosine + Phosphate  (cytosol)

56. Nucleoside-triphosphatase (GTP), EC 3.6.5.6
   GTP + H2O → GDP + H+ + Phosphate  (cytosol)
   Genes: WP_057808742.1

57. Ribonucleoside-diphosphate reductase (ADP), EC 1.17.4.1
   ADP + Reduced thioredoxin → DADP + H2O + Oxidized thioredoxin  (cytosol)
   Genes: WP_057809639.1 or WP_057810589.1

58. Ribonucleoside-diphosphate reductase (GDP), EC 1.17.4.1
   GDP + Reduced thioredoxin → DGDP + H2O + Oxidized thioredoxin  (cytosol)
   Genes: WP_057809639.1 or WP_057810589.1 or (WP_057809107.1 and WP_057809109.1)

59. Ribonucleoside-diphosphate reductase (UDP), EC 1.17.4.1
   Reduced thioredoxin + UDP → DUDP + H2O + Oxidized thioredoxin  (cytosol)
   Genes: WP_057809639.1 or WP_057810589.1

60. Ribonucleoside triphosphate reductase  ATP, EC 1.17.4.2
   ATP + Reduced thioredoxin → DATP + H2O + Oxidized thioredoxin  (cytosol)
   Genes: WP_083483988.1

61. Ribonucleoside triphosphate reductase  GTP, EC 1.17.4.2
   GTP + Reduced thioredoxin → DGTP + H2O + Oxidized thioredoxin  (cytosol)
   Genes: WP_083483988.1

62. Thymidine kinase (ATP:thymidine), EC 2.7.1.21
   ATP + Thymidine → ADP + DTMP + H+  (cytosol)
   Genes: WP_057809390.1

63. Uridine kinase  ATPUridine, EC 2.7.1.48
   ATP + Uridine → ADP + H+ + UMP  (cytosol)
   Genes: WP_057811011.1

64. Uridine kinase (GTP:Uridine), EC 2.7.1.48
   GTP + Uridine → GDP + H+ + UMP  (cytosol)
   Genes: WP_057811011.1

65. Xanthosine hydrolase, EC 3.2.2.1
   H2O + Xanthosine → D-Ribose + Xanthine  (cytosol)
   Genes: WP_057808404.1

Genes: WP_057810389.1, WP_057810466.1, WP_057810152.1, WP_057810852.1, WP_057809116.1, WP_057809930.1, WP_057811011.1, WP_057808979.1, WP_057808967.1, WP_057808720.1, WP_057809549.1, WP_057809135.1, WP_057809390.1, WP_057809944.1, WP_057809948.1, WP_057811405.1, WP_057811620.1, WP_057808404.1, WP_057809709.1, WP_057810241.1, WP_057811045.1, WP_057808742.1, WP_057810575.1, WP_057809639.1, WP_057810589.1, WP_057809107.1, WP_057809109.1, WP_083483988.1, WP_057808964.1, WP_057810816.1, WP_057808879.1, WP_057809402.1, WP_057811748.1

Subsystem: Nucleotide Salvage Pathway